# Metabolic pathways - Candidatus Vesicomyidisocius calyptogenae (part 3 of 4)
KEGG pathway vok01100
Organism: Candidatus Vesicomyidisocius calyptogenae (Prokaryotes > Bacteria > other Gammaproteobacteria > Vesicomyidisocius)
Genes are placed on KEGG's reference pathway by orthology. The organism may not use every step.

Riboflavin biosynthesis, plants and bacteria, GTP => riboflavin/FMN/FAD (module M00125, partly present):
Step 2: 2,5-Diamino-6-(5-phospho-D-ribosylamino)pyrimidin-4(3H)-one <=> 5-Amino-6-(5'-phosphoribosylamino)uracil. 2,5-Diamino-6-(5-phospho-D-ribosylamino)pyrimidin-4(3H)-one + H2O <=> 5-Amino-6-(5'-phosphoribosylamino)uracil + Ammonia (R03459, EC 3.5.4.26). Catalysed by diaminohydroxyphosphoribosylaminopyrimidine deaminase / 5-amino-6-(5-phosphoribosylamino)uracil reductase: ribD (COSY_0726).
Step 3: 5-Amino-6-(5'-phosphoribosylamino)uracil <=> 5-Amino-6-(5'-phospho-D-ribitylamino)uracil. 5-Amino-6-(5'-phospho-D-ribitylamino)uracil + NADP+ <=> 5-Amino-6-(5'-phosphoribosylamino)uracil + NADPH + H+ (R03458, EC 1.1.1.193). Catalysed by diaminohydroxyphosphoribosylaminopyrimidine deaminase / 5-amino-6-(5-phosphoribosylamino)uracil reductase: ribD.
Step 4: 5-Amino-6-(5'-phospho-D-ribitylamino)uracil <=> 5-Amino-6-(1-D-ribitylamino)uracil. Reaction R07280. No gene is listed for this step.
Step 5: New starting compound: D-Ribulose 5-phosphate <=> L-3,4-Dihydroxybutan-2-one 4-phosphate. D-Ribulose 5-phosphate <=> L-3,4-Dihydroxybutan-2-one 4-phosphate + Formate (R07281, EC 4.1.99.12). Catalysed by 3,4-dihydroxy 2-butanone 4-phosphate synthase / GTP cyclohydrolase II: ribAB.
Step 6: 5-Amino-6-(1-D-ribitylamino)uracil + L-3,4-Dihydroxybutan-2-one 4-phosphate <=> 6,7-Dimethyl-8-(D-ribityl)lumazine. 5-Amino-6-(1-D-ribitylamino)uracil + L-3,4-Dihydroxybutan-2-one 4-phosphate <=> 6,7-Dimethyl-8-(D-ribityl)lumazine + 2 H2O + Orthophosphate (R04457, EC 2.5.1.78). Catalysed by 6,7-dimethyl-8-ribityllumazine synthase: ribH (COSY_0464).
Step 7: 6,7-Dimethyl-8-(D-ribityl)lumazine <=> Riboflavin. 2 6,7-Dimethyl-8-(D-ribityl)lumazine <=> Riboflavin + 5-Amino-6-(1-D-ribitylamino)uracil (R00066, EC 2.5.1.9). Catalysed by riboflavin synthase: COSY_0462.
Step 8: Riboflavin <=> FMN. ATP + Riboflavin <=> ADP + FMN (R00549, EC 2.7.1.26). Catalysed by riboflavin kinase / FMN adenylyltransferase: ribF (COSY_0016).
Step 9: FMN <=> FAD. ATP + FMN <=> Diphosphate + FAD (R00161, EC 2.7.7.2). Catalysed by riboflavin kinase / FMN adenylyltransferase: ribF.

C5 isoprenoid biosynthesis, non-mevalonate pathway (module M00096, partly present):
Step 1: D-Glyceraldehyde 3-phosphate + Pyruvate <=> 1-Deoxy-D-xylulose 5-phosphate. Pyruvate + D-Glyceraldehyde 3-phosphate <=> 1-Deoxy-D-xylulose 5-phosphate + CO2 (R05636, EC 2.2.1.7). Catalysed by 1-deoxy-D-xylulose-5-phosphate synthase: dxs (COSY_0360).
Step 2: 1-Deoxy-D-xylulose 5-phosphate <=> 2-C-Methyl-D-erythritol 4-phosphate. 2-C-Methyl-D-erythritol 4-phosphate + NADP+ <=> 1-Deoxy-D-xylulose 5-phosphate + NADPH + H+ (R05688, EC 1.1.1.267). Catalysed by 1-deoxy-D-xylulose-5-phosphate reductoisomerase: dxr (COSY_0025).
Step 3: 2-C-Methyl-D-erythritol 4-phosphate <=> 4-(Cytidine 5'-diphospho)-2-C-methyl-D-erythritol. 2-C-Methyl-D-erythritol 4-phosphate + CTP <=> 4-(Cytidine 5'-diphospho)-2-C-methyl-D-erythritol + Diphosphate (R05633, EC 2.7.7.60). Catalysed by 2-C-methyl-D-erythritol 4-phosphate cytidylyltransferase: ispD (COSY_0697).
Step 4: 4-(Cytidine 5'-diphospho)-2-C-methyl-D-erythritol <=> 2-Phospho-4-(cytidine 5'-diphospho)-2-C-methyl-D-erythritol. 4-(Cytidine 5'-diphospho)-2-C-methyl-D-erythritol + ATP <=> 2-Phospho-4-(cytidine 5'-diphospho)-2-C-methyl-D-erythritol + ADP (R05634, EC 2.7.1.148). Catalysed by 4-diphosphocytidyl-2-C-methyl-D-erythritol kinase: ispE (COSY_0115).
Step 5: 2-Phospho-4-(cytidine 5'-diphospho)-2-C-methyl-D-erythritol <=> 2-C-Methyl-D-erythritol 2,4-cyclodiphosphate. 2-Phospho-4-(cytidine 5'-diphospho)-2-C-methyl-D-erythritol <=> 2-C-Methyl-D-erythritol 2,4-cyclodiphosphate + CMP (R05637, EC 4.6.1.12). Catalysed by 2-C-methyl-D-erythritol 2,4-cyclodiphosphate synthase: ispF (COSY_0698).
Step 6: 2-C-Methyl-D-erythritol 2,4-cyclodiphosphate <=> 1-Hydroxy-2-methyl-2-butenyl 4-diphosphate. 2-C-Methyl-D-erythritol 2,4-cyclodiphosphate + 2 Reduced ferredoxin <=> 1-Hydroxy-2-methyl-2-butenyl 4-diphosphate + H2O + 2 Oxidized ferredoxin (R08689, EC 1.17.7.1). Catalysed by (E)-4-hydroxy-3-methylbut-2-enyl-diphosphate synthase: ispG (COSY_0358). Alternatively: 1-Hydroxy-2-methyl-2-butenyl 4-diphosphate + H2O + Oxidized flavodoxin <=> 2-C-Methyl-D-erythritol 2,4-cyclodiphosphate + Reduced flavodoxin (R10859, EC 1.17.7.3). Catalysed by (E)-4-hydroxy-3-methylbut-2-enyl-diphosphate synthase: ispG.
Step 7: 1-Hydroxy-2-methyl-2-butenyl 4-diphosphate <=> Isopentenyl diphosphate. 1-Hydroxy-2-methyl-2-butenyl 4-diphosphate + 2 Reduced ferredoxin + 2 H+ <=> Isopentenyl diphosphate + 2 Oxidized ferredoxin + H2O (R05884, EC 1.17.7.4). Catalysed by 4-hydroxy-3-methylbut-2-en-1-yl diphosphate reductase: lytB (COSY_0924).
Step 8: Isopentenyl diphosphate <=> Dimethylallyl diphosphate. Reaction R01123. No gene is listed for this step.

De novo pyrimidine biosynthesis, glutamine (+ PRPP) => UMP (module M00051, partly present):
Step 1: L-Glutamine <=> Carbamoyl phosphate. 2 ATP + L-Glutamine + HCO3- + H2O <=> 2 ADP + Orthophosphate + L-Glutamate + Carbamoyl phosphate (R00575, EC 6.3.5.5). Catalysed by carbamoyl-phosphate synthase large subunit: carB (COSY_0799); carbamoyl-phosphate synthase small subunit: carA (COSY_0801).
Step 2: Carbamoyl phosphate <=> N-Carbamoyl-L-aspartate. Carbamoyl phosphate + L-Aspartate <=> Orthophosphate + N-Carbamoyl-L-aspartate (R01397, EC 2.1.3.2). Catalysed by aspartate carbamoyltransferase catalytic subunit: pyrB (COSY_0049).
Step 3: N-Carbamoyl-L-aspartate <=> (S)-Dihydroorotate. (S)-Dihydroorotate + H2O <=> N-Carbamoyl-L-aspartate (R01993, EC 3.5.2.3). Catalysed by dihydroorotase: pyrC (COSY_0015).
Step 4: (S)-Dihydroorotate <=> Orotate. (S)-Dihydroorotate + NAD+ <=> Orotate + H+ + NADH (R01869, EC 1.3.1.14). Catalysed by dihydroorotate dehydrogenase electron transfer subunit: pyrK (COSY_0224); dihydroorotate dehydrogenase (NAD+) catalytic subunit: pyrD (COSY_0006).
Step 5: Orotate + 5-Phospho-alpha-D-ribose 1-diphosphate <=> Orotidine 5'-phosphate. Orotidine 5'-phosphate + Diphosphate <=> Orotate + 5-Phospho-alpha-D-ribose 1-diphosphate (R01870, EC 2.4.2.10). Catalysed by orotate phosphoribosyltransferase: pyrE (COSY_0891).
Step 6: Orotidine 5'-phosphate <=> UMP. Orotidine 5'-phosphate <=> UMP + CO2 (R00965, EC 4.1.1.23). Catalysed by orotidine-5'-phosphate decarboxylase: pyrF (COSY_0401).

Ubiquinone biosynthesis, prokaryotes, chorismate (+ polyprenyl-PP) => ubiquinol (module M00117, partly present):
Step 1: Chorismate <=> 4-Hydroxybenzoate. 4-Hydroxybenzoate + Pyruvate <=> Chorismate (R01302, EC 4.1.3.40). Catalysed by chorismate lyase: ubiC (COSY_0836).
Step 2: 4-Hydroxybenzoate + all-trans-Polyprenyl diphosphate <=> 4-Hydroxy-3-polyprenylbenzoate. all-trans-Polyprenyl diphosphate + 4-Hydroxybenzoate <=> 4-Hydroxy-3-polyprenylbenzoate + Diphosphate (R05000, EC 2.5.1.39). Catalysed by 4-hydroxybenzoate polyprenyltransferase: ubiA (COSY_0079).
Step 3: 4-Hydroxy-3-polyprenylbenzoate <=> 2-Polyprenylphenol. Reaction R04985. No gene is listed for this step.
Step 4: 2-Polyprenylphenol <=> 2-Polyprenyl-6-hydroxyphenol. 2-Polyprenylphenol + NADPH + H+ + Oxygen <=> 2-Polyprenyl-6-hydroxyphenol + NADP+ + H2O (R08768, EC 1.14.13.240). Catalysed by 2-polyprenylphenol 6-hydroxylase: COSY_0872.
Step 5: 2-Polyprenyl-6-hydroxyphenol <=> 2-Polyprenyl-6-methoxyphenol. 2-Polyprenyl-6-hydroxyphenol + S-Adenosyl-L-methionine <=> 2-Polyprenyl-6-methoxyphenol + S-Adenosyl-L-homocysteine (R08769, EC 2.1.1.222). Catalysed by 2-polyprenyl-6-hydroxyphenyl methylase / 3-demethylubiquinone-9 3-methyltransferase: ubiG (COSY_0561).
Step 6: 2-Polyprenyl-6-methoxyphenol <=> 2-Methoxy-6-all-trans-polyprenyl-1,4-benzoquinol. Reaction R12658. No gene is listed for this step.
Step 7: 2-Methoxy-6-all-trans-polyprenyl-1,4-benzoquinol <=> 5-Methoxy-2-methyl-3-(all-trans-polyprenyl)benzene-1,4-diol. S-Adenosyl-L-methionine + 2-Methoxy-6-all-trans-polyprenyl-1,4-benzoquinol <=> S-Adenosyl-L-homocysteine + 5-Methoxy-2-methyl-3-(all-trans-polyprenyl)benzene-1,4-diol (R09737, EC 2.1.1.201). Catalysed by demethylmenaquinone methyltransferase / 2-methoxy-6-polyprenyl-1,4-benzoquinol methylase: ubiE (COSY_0963).
Step 8: 5-Methoxy-2-methyl-3-(all-trans-polyprenyl)benzene-1,4-diol <=> 3-Demethylubiquinol. Reaction R12067. No gene is listed for this step.
Step 9: 3-Demethylubiquinol <=> Ubiquinol. S-Adenosyl-L-methionine + 3-Demethylubiquinol <=> S-Adenosyl-L-homocysteine + Ubiquinol (R12657, EC 2.1.1.64). Catalysed by 2-polyprenyl-6-hydroxyphenyl methylase / 3-demethylubiquinone-9 3-methyltransferase: ubiG.

Methionine biosynthesis, aspartate => homoserine => methionine (module M00017, partly present):
Step 1: L-Aspartate <=> 4-Phospho-L-aspartate. Reaction R00480 (COSY_0540), as in step 1 of module M00016.
Step 2: 4-Phospho-L-aspartate <=> L-Aspartate 4-semialdehyde. Reaction R02291 (asd), as in step 2 of module M00016.
Step 3: L-Aspartate 4-semialdehyde <=> L-Homoserine. L-Homoserine + NAD+ <=> L-Aspartate 4-semialdehyde + NADH + H+ (R01773, EC 1.1.1.3). Catalysed by homoserine dehydrogenase: thrA (COSY_0706). Alternatively: L-Homoserine + NADP+ <=> L-Aspartate 4-semialdehyde + NADPH + H+ (R01775, EC 1.1.1.3). Catalysed by homoserine dehydrogenase: thrA.
Step 4: L-Homoserine <=> O-Succinyl-L-homoserine. Succinyl-CoA + L-Homoserine <=> CoA + O-Succinyl-L-homoserine (R01777, EC 2.3.1.46). Catalysed by homoserine O-succinyltransferase/O-acetyltransferase: metA (COSY_0017).
Step 5: O-Succinyl-L-homoserine <=> L-Cystathionine. Reaction R03260. No gene is listed for this step.
Step 6: From the product of step 3: L-Homoserine <=> O-Phospho-L-homoserine. Reaction R01771. No gene is listed for this step.
Step 7: O-Phospho-L-homoserine <=> L-Cystathionine. Reaction R13363. No gene is listed for this step.
Step 8: L-Cystathionine <=> L-Homocysteine. Reaction R01286. No gene is listed for this step.
Step 9: L-Homocysteine <=> L-Methionine. 5-Methyltetrahydrofolate + L-Homocysteine <=> Tetrahydrofolate + L-Methionine (R00946, EC 2.1.1.13). Catalysed by 5-methyltetrahydrofolate--homocysteine methyltransferase: metH (COSY_0466).

Pyridoxal phosphate biosynthesis, erythrose-4P => pyridoxal-P (module M00124, partly present):
Step 1: D-Erythrose 4-phosphate <=> 4-Phospho-D-erythronate. Reaction R01825. No gene is listed for this step.
Step 2: 4-Phospho-D-erythronate <=> 2-Oxo-3-hydroxy-4-phosphobutanoate. 4-Phospho-D-erythronate + NAD+ <=> 2-Oxo-3-hydroxy-4-phosphobutanoate + NADH + H+ (R04210, EC 1.1.1.290). Catalysed by erythronate-4-phosphate dehydrogenase: pdxB (COSY_0635).
Step 3: 2-Oxo-3-hydroxy-4-phosphobutanoate <=> O-Phospho-4-hydroxy-L-threonine. O-Phospho-4-hydroxy-L-threonine + 2-Oxoglutarate <=> 2-Oxo-3-hydroxy-4-phosphobutanoate + L-Glutamate (R05085, EC 2.6.1.52). Catalysed by phosphoserine aminotransferase: serC.
Step 4: O-Phospho-4-hydroxy-L-threonine <=> 2-Amino-3-oxo-4-phosphonooxybutyrate. O-Phospho-4-hydroxy-L-threonine + NAD+ <=> 2-Amino-3-oxo-4-phosphonooxybutyrate + NADH + H+ (R05681, EC 1.1.1.262). Catalysed by 4-hydroxythreonine-4-phosphate dehydrogenase: pdxA (COSY_0501).
Step 5: 2-Amino-3-oxo-4-phosphonooxybutyrate <=> 3-Amino-2-oxopropyl phosphate. 2-Amino-3-oxo-4-phosphonooxybutyrate <=> 3-Amino-2-oxopropyl phosphate + CO2 (R07406, EC 1.1.1.262). Catalysed by 4-hydroxythreonine-4-phosphate dehydrogenase: pdxA.
Step 6: 3-Amino-2-oxopropyl phosphate <=> Pyridoxine phosphate. 3-Amino-2-oxopropyl phosphate + 1-Deoxy-D-xylulose 5-phosphate <=> Pyridoxine phosphate + Orthophosphate + 2 H2O (R05838, EC 2.6.99.2). Catalysed by pyridoxine 5-phosphate synthase: pdxJ (COSY_0564).
Step 7: Pyridoxine phosphate <=> Pyridoxal phosphate. Pyridoxine phosphate + Oxygen <=> Hydrogen peroxide + Pyridoxal phosphate (R00278, EC 1.4.3.5). Catalysed by pyridoxamine 5'-phosphate oxidase: pdxH (COSY_0404).

Thiamine biosynthesis, prokaryotes, AIR (+ DXP/glycine) => TMP/TPP (module M00895, partly present):
Step 1: Sulfur-carrier protein <=> Adenylyl-[sulfur-carrier protein]. Reaction R07459. No gene is listed for this step.
Step 2: Adenylyl-[sulfur-carrier protein] <=> Thiocarboxy-[sulfur-carrier protein]. Reaction R07461. No gene is listed for this step.
Step 3: New starting compound: Glycine <=> Iminoglycine. Glycine + Oxygen <=> Iminoglycine + Hydrogen peroxide (R07463, EC 1.4.3.19). Catalysed by glycine oxidase: COSY_0598.
Step 4: 1-Deoxy-D-xylulose 5-phosphate + Iminoglycine + Thiocarboxy-[sulfur-carrier protein] <=> 2-[(2R,5Z)-2-Carboxy-4-methylthiazol-5(2H)-ylidene]ethyl phosphate. 1-Deoxy-D-xylulose 5-phosphate + Iminoglycine + Thiocarboxy-[sulfur-carrier protein] <=> 2-[(2R,5Z)-2-Carboxy-4-methylthiazol-5(2H)-ylidene]ethyl phosphate + Sulfur-carrier protein + 2 H2O (R10247, EC 2.8.1.10). Catalysed by thiazole synthase: thiG (COSY_0759).
Step 5: 2-[(2R,5Z)-2-Carboxy-4-methylthiazol-5(2H)-ylidene]ethyl phosphate <=> 2-(2-Carboxy-4-methylthiazol-5-yl)ethyl phosphate. Reaction R09977. No gene is listed for this step.
Step 6: New starting compound: Aminoimidazole ribotide <=> 4-Amino-2-methyl-5-(phosphooxymethyl)pyrimidine. Aminoimidazole ribotide + S-Adenosyl-L-methionine <=> 4-Amino-2-methyl-5-(phosphooxymethyl)pyrimidine + 5'-Deoxyadenosine + L-Methionine + Formate + CO (R03472, EC 4.1.99.17). Catalysed by phosphomethylpyrimidine synthase: thiC (COSY_0379).
Step 7: 4-Amino-2-methyl-5-(phosphooxymethyl)pyrimidine <=> 4-Amino-5-hydroxymethyl-2-methylpyrimidine diphosphate. ATP + 4-Amino-2-methyl-5-(phosphooxymethyl)pyrimidine <=> ADP + 4-Amino-5-hydroxymethyl-2-methylpyrimidine diphosphate (R04509, EC 2.7.4.7). Catalysed by hydroxymethylpyrimidine/phosphomethylpyrimidine kinase: thiD (COSY_0854).
Step 8: 4-Amino-5-hydroxymethyl-2-methylpyrimidine diphosphate + 2-(2-Carboxy-4-methylthiazol-5-yl)ethyl phosphate <=> Thiamin monophosphate. 4-Amino-5-hydroxymethyl-2-methylpyrimidine diphosphate + 2-(2-Carboxy-4-methylthiazol-5-yl)ethyl phosphate <=> Thiamin monophosphate + Diphosphate + CO2 (R10712, EC 2.5.1.3). Catalysed by thiamine-phosphate pyrophosphorylase: thiE (COSY_0087).
Step 9: Thiamin monophosphate <=> Thiamin diphosphate. ATP + Thiamin monophosphate <=> ADP + Thiamin diphosphate (R00617, EC 2.7.4.16). Catalysed by thiamine-monophosphate kinase: thiL (COSY_0388).

Pyrimidine deoxyribonucleotide biosynthesis, UDP => dTTP (module M00938, partly present):
Step 1: UDP <=> dUDP. Reaction R02018 (nrdA, nrdB), as in step 7 of module M00053.
Step 2: dUDP <=> dUTP. Reaction R02331 (ndk), as in step 8 of module M00053.
Step 3: dUTP <=> dUMP. Reaction R02100. No gene is listed for this step.
Step 4: dUMP <=> dTMP. dUMP + 5,10-Methylenetetrahydrofolate <=> Dihydrofolate + dTMP (R02101, EC 2.1.1.45). Catalysed by thymidylate synthase: thyA (COSY_0568).
Step 5: dTMP <=> dTDP. ATP + dTMP <=> ADP + dTDP (R02094, EC 2.7.4.9). Catalysed by dTMP kinase: tmk (COSY_0214).
Step 6: dTDP <=> dTTP. ATP + dTDP <=> ADP + dTTP (R02093, EC 2.7.4.6). Catalysed by nucleoside-diphosphate kinase: ndk.

Pantothenate biosynthesis, valine/L-aspartate => pantothenate (module M00119, partly present):
Step 1: L-Valine <=> 3-Methyl-2-oxobutanoic acid. Reaction R01214 (ilvE), as in step 5 of module M00019.
Step 2: 3-Methyl-2-oxobutanoic acid <=> 2-Dehydropantoate. 5,10-Methylenetetrahydrofolate + 3-Methyl-2-oxobutanoic acid + H2O <=> Tetrahydrofolate + 2-Dehydropantoate (R01226, EC 2.1.2.11). Catalysed by 3-methyl-2-oxobutanoate hydroxymethyltransferase: panB (COSY_0384).
Step 3: 2-Dehydropantoate <=> (R)-Pantoate. Reaction R02472. No gene is listed for this step.
Step 4: New starting compound: L-Aspartate <=> beta-Alanine. L-Aspartate <=> beta-Alanine + CO2 (R00489, EC 4.1.1.11). Catalysed by aspartate 1-decarboxylase: panD (COSY_0771).
Step 5: (R)-Pantoate + beta-Alanine <=> Pantothenate. ATP + (R)-Pantoate + beta-Alanine <=> AMP + Diphosphate + Pantothenate (R02473, EC 6.3.2.1). Catalysed by pantoate--beta-alanine ligase: panC (COSY_0385).

Tyrosine biosynthesis, chorismate => HPP => tyrosine (module M00025, partly present):
Step 1: Chorismate <=> Prephenate (R01715, EC 5.4.99.5). Catalysed by chorismate mutase / prephenate dehydratase: pheA (COSY_0579).
Step 2: Prephenate <=> 3-(4-Hydroxyphenyl)pyruvate. Prephenate + NAD+ <=> 3-(4-Hydroxyphenyl)pyruvate + CO2 + NADH + H+ (R01728, EC 1.3.1.12). Catalysed by prephenate dehydrogenase: COSY_0577.
Step 3: 3-(4-Hydroxyphenyl)pyruvate <=> L-Tyrosine. L-Tyrosine + 2-Oxoglutarate <=> 3-(4-Hydroxyphenyl)pyruvate + L-Glutamate (R00734, EC 2.6.1.1, 2.6.1.9). Catalysed by aspartate aminotransferase: aspB (COSY_0396); histidinol-phosphate aminotransferase: hisC.

C10-C20 isoprenoid biosynthesis, bacteria (module M00364, partly present):
Step 1: Dimethylallyl diphosphate + Isopentenyl diphosphate <=> Geranyl diphosphate. Dimethylallyl diphosphate + Isopentenyl diphosphate <=> Diphosphate + Geranyl diphosphate (R01658, EC 2.5.1.1). Catalysed by geranylgeranyl diphosphate synthase, type II: ispA (COSY_0445).
Step 2: Geranyl diphosphate + Isopentenyl diphosphate <=> trans,trans-Farnesyl diphosphate. Geranyl diphosphate + Isopentenyl diphosphate <=> Diphosphate + trans,trans-Farnesyl diphosphate (R02003, EC 2.5.1.10). Catalysed by geranylgeranyl diphosphate synthase, type II: ispA.
Step 3: trans,trans-Farnesyl diphosphate + Isopentenyl diphosphate <=> Geranylgeranyl diphosphate. trans,trans-Farnesyl diphosphate + Isopentenyl diphosphate <=> Diphosphate + Geranylgeranyl diphosphate (R02061, EC 2.5.1.29). Catalysed by geranylgeranyl diphosphate synthase, type II: ispA.

C1-unit interconversion, prokaryotes (module M00140, partly present):
Step 1: Tetrahydrofolate <=> 5,10-Methylenetetrahydrofolate. 5,10-Methylenetetrahydrofolate + Glycine + H2O <=> Tetrahydrofolate + L-Serine (R00945, EC 2.1.2.1). Catalysed by glycine hydroxymethyltransferase: glyA (COSY_0584).
Step 2: 5,10-Methylenetetrahydrofolate <=> 5,10-Methenyltetrahydrofolate. 5,10-Methylenetetrahydrofolate + NADP+ <=> 5,10-Methenyltetrahydrofolate + NADPH (R01220, EC 1.5.1.5). Catalysed by methylenetetrahydrofolate dehydrogenase (NADP+) / methenyltetrahydrofolate cyclohydrolase: folD (COSY_0765).
Step 3: 5,10-Methenyltetrahydrofolate <=> 10-Formyltetrahydrofolate. 5,10-Methenyltetrahydrofolate + H2O <=> 10-Formyltetrahydrofolate + H+ (R01655, EC 3.5.4.9). Catalysed by methylenetetrahydrofolate dehydrogenase (NADP+) / methenyltetrahydrofolate cyclohydrolase: folD.
Step 4: 10-Formyltetrahydrofolate <=> Tetrahydrofolate. Reaction R00943. No gene is listed for this step.

Isoleucine biosynthesis, pyruvate => 2-oxobutanoate (module M00535, partly present):
Step 1: Pyruvate <=> (R)-2-Methylmalate. Reaction R07399. No gene is listed for this step.
Step 2: (R)-2-Methylmalate <=> 2-Methylmaleate. (R)-2-Methylmalate <=> 2-Methylmaleate + H2O (R03896, EC 4.2.1.35). Catalysed by 3-isopropylmalate/(R)-2-methylmalate dehydratase large subunit: leuC; 3-isopropylmalate/(R)-2-methylmalate dehydratase small subunit: leuD.
Step 3: 2-Methylmaleate <=> D-erythro-3-Methylmalate. 2-Methylmaleate + H2O <=> D-erythro-3-Methylmalate (R03898, EC 4.2.1.35). Catalysed by 3-isopropylmalate/(R)-2-methylmalate dehydratase large subunit: leuC; 3-isopropylmalate/(R)-2-methylmalate dehydratase small subunit: leuD.
Step 4: D-erythro-3-Methylmalate <=> 2-Oxobutanoate. 2-Oxobutanoate + CO2 + NADH + H+ <=> D-erythro-3-Methylmalate + NAD+ (R00994, EC 1.1.1.85). Catalysed by 3-isopropylmalate dehydrogenase: leuB.

Glycine cleavage system (module M00621, partly present):
Step 1: Glycine + Lipoylprotein <=> [Protein]-S8-aminomethyldihydrolipoyllysine + CO2. Reaction R03425. No gene is listed for this step.
Step 2: [Protein]-S8-aminomethyldihydrolipoyllysine + Tetrahydrofolate <=> Dihydrolipoylprotein + 5,10-Methylenetetrahydrofolate + Ammonia (R04125, EC 2.1.2.10). Catalysed by glycine cleavage system T protein (aminomethyltransferase): gcvT (COSY_0830).
Step 3: Dihydrolipoylprotein <=> Lipoylprotein. Dihydrolipoylprotein + NAD+ <=> Lipoylprotein + NADH + H+ (R03815, EC 1.8.1.4). Catalysed by dihydrolipoyl dehydrogenase: lpdA.
Step 4: From the substrate of step 2: Glycine + Tetrahydrofolate <=> Ammonia + 5,10-Methylenetetrahydrofolate. Glycine + Tetrahydrofolate + NAD+ <=> 5,10-Methylenetetrahydrofolate + Ammonia + CO2 + NADH + H+ (R01221, EC 1.4.1.27). Catalysed by dihydrolipoyl dehydrogenase: lpdA; glycine cleavage system T protein (aminomethyltransferase): gcvT; glycine cleavage system H protein: gcvH (COSY_0829).

Thiamine salvage pathway, HMP/HET => TMP (module M00899, partly present):
Step 1: 5-(2-Hydroxyethyl)-4-methylthiazole <=> 4-Methyl-5-(2-phosphooxyethyl)thiazole. Reaction R04448. No gene is listed for this step.
Step 2: New starting compound: 4-Amino-5-hydroxymethyl-2-methylpyrimidine <=> 4-Amino-2-methyl-5-(phosphooxymethyl)pyrimidine. ATP + 4-Amino-5-hydroxymethyl-2-methylpyrimidine <=> ADP + 4-Amino-2-methyl-5-(phosphooxymethyl)pyrimidine (R03471, EC 2.7.1.49). Catalysed by hydroxymethylpyrimidine/phosphomethylpyrimidine kinase: thiD.
Step 3: 4-Amino-2-methyl-5-(phosphooxymethyl)pyrimidine <=> 4-Amino-5-hydroxymethyl-2-methylpyrimidine diphosphate. Reaction R04509 (thiD), as in step 7 of module M00895.
Step 4: 4-Amino-5-hydroxymethyl-2-methylpyrimidine diphosphate + 4-Methyl-5-(2-phosphooxyethyl)thiazole <=> Thiamin monophosphate. 4-Amino-5-hydroxymethyl-2-methylpyrimidine diphosphate + 4-Methyl-5-(2-phosphooxyethyl)thiazole <=> Diphosphate + Thiamin monophosphate (R03223, EC 2.5.1.3). Catalysed by thiamine-phosphate pyrophosphorylase: thiE.

Methionine degradation (module M00035, partly present):
Step 1: L-Methionine <=> S-Adenosyl-L-methionine. Orthophosphate + Diphosphate + S-Adenosyl-L-methionine <=> ATP + L-Methionine + H2O (R00177, EC 2.5.1.6). Catalysed by S-adenosylmethionine synthetase: metK (COSY_0683).
Step 2: S-Adenosyl-L-methionine <=> S-Adenosyl-L-homocysteine. Reaction R04858. No gene is listed for this step.
Step 3: S-Adenosyl-L-homocysteine <=> L-Homocysteine. S-Adenosyl-L-homocysteine + H2O <=> Adenosine + L-Homocysteine (R00192, EC 3.13.2.1). Catalysed by adenosylhomocysteinase: ahcY (COSY_0684).
Step 4: L-Serine + L-Homocysteine <=> L-Cystathionine. Reaction R01290. No gene is listed for this step.

UDP-Glc biosynthesis, Glc => UDP-Glc (module M00549, partly present):
Step 1: alpha-D-Glucose <=> alpha-D-Glucose 6-phosphate. Reaction R01786 or R02189. No gene is listed for this step.
Step 2: alpha-D-Glucose 6-phosphate <=> D-Glucose 1-phosphate. D-Glucose 1-phosphate <=> alpha-D-Glucose 6-phosphate (R00959, EC 5.4.2.2). Catalysed by phosphomannomutase / phosphoglucomutase: COSY_0423.
Step 3: D-Glucose 1-phosphate <=> UDP-glucose. UTP + D-Glucose 1-phosphate <=> Diphosphate + UDP-glucose (R00289, EC 2.7.7.9). Catalysed by UTP--glucose-1-phosphate uridylyltransferase: galU (COSY_0811).

Dissimilatory nitrate reduction, nitrate => ammonia (module M00530, partly present):
Step 1: Nitrate <=> Nitrite. Nitrite + Acceptor + H2O <=> Nitrate + Reduced acceptor (R00798, EC 1.7.99.-). Catalysed by nitrate reductase / nitrite oxidoreductase, alpha subunit: narG (COSY_0649); nitrate reductase / nitrite oxidoreductase, beta subunit: narH (COSY_0648); nitrate reductase gamma subunit: narI (COSY_0646). Alternatively: Nitrate + Hydroquinone <=> Nitrite + Quinone + H2O (R09497, EC 1.7.5.1). Catalysed by nitrate reductase / nitrite oxidoreductase, alpha subunit: narG; nitrate reductase / nitrite oxidoreductase, beta subunit: narH; nitrate reductase gamma subunit: narI.
Step 2: Nitrite <=> Ammonia. Reaction R00787 or R05712. No gene is listed for this step.

Further reactions:
  3-Oxopropanoate <=> 3-Hydroxypropanoate. 3-Hydroxypropanoate + NADP+ <=> 3-Oxopropanoate + NADPH + H+ (R09289, EC 1.1.1.-). Catalysed by 3-hydroxypropanoate dehydrogenase: COSY_0751.
  2-Oxoglutarate <=> L-Glutamate. L-Glutamate + NADP+ + H2O <=> 2-Oxoglutarate + Ammonia + NADPH + H+ (R00248, EC 1.4.1.13). Catalysed by glutamate synthase (NADPH) large chain: gltB (COSY_0919); glutamate synthase (NADPH) small chain: gltD (COSY_0796).
  Cobyrinate <=> Cob(II)yrinate a,c diamide. Cobyrinate + 2 L-Glutamine + 2 ATP + 2 H2O <=> Cob(II)yrinate a,c diamide + 2 L-Glutamate + 2 ADP + 2 Orthophosphate (R05815, EC 6.3.5.11). Catalysed by cobyrinic acid a,c-diamide synthase: dsrN (COSY_0783).
  Hydrogenobyrinate <=> Hydrogenobyrinate a,c diamide. Hydrogenobyrinate + 2 L-Glutamine + 2 ATP + 2 H2O <=> Hydrogenobyrinate a,c diamide + 2 Orthophosphate + 2 L-Glutamate + 2 ADP (R05224, EC 6.3.5.9). Catalysed by cobyrinic acid a,c-diamide synthase: dsrN.
  L-Serine <=> Hydroxypyruvate. L-Serine + Glyoxylate <=> Hydroxypyruvate + Glycine (R00588, EC 2.6.1.45). Catalysed by alanine-glyoxylate transaminase / serine-glyoxylate transaminase / serine-pyruvate transaminase: COSY_0293.
  alpha-D-Glucose 6-phosphate <=> beta-D-Glucose 6-phosphate (R02739, EC 5.3.1.9). Catalysed by glucose-6-phosphate isomerase: pgi.
  D-Ribulose 1,5-bisphosphate <=> 2-Phosphoglycolate + 3-Phospho-D-glycerate. D-Ribulose 1,5-bisphosphate + Oxygen <=> 3-Phospho-D-glycerate + 2-Phosphoglycolate (R03140, EC 4.1.1.39). Catalysed by ribulose-bisphosphate carboxylase large chain: cbbM.
  2-Phosphoglycolate <=> Glycolate. 2-Phosphoglycolate + H2O <=> Glycolate + Orthophosphate (R01334, EC 3.1.3.18). Catalysed by phosphoglycolate phosphatase: gph (COSY_0122).
  Glycolate + Oxygen <=> Glyoxylate + Hydrogen peroxide (R00475, EC 1.1.3.15). Catalysed by glycolate dehydrogenase FAD-linked subunit: glcD (COSY_0294); glycolate dehydrogenase FAD-binding subunit: COSY_0295; glycolate dehydrogenase iron-sulfur subunit: glcF (COSY_0296).
  Glyoxylate + L-Glutamate <=> 2-Oxoglutarate + Glycine. Glycine + 2-Oxoglutarate <=> Glyoxylate + L-Glutamate (R00372, EC 2.6.1.44). Catalysed by alanine-glyoxylate transaminase / serine-glyoxylate transaminase / serine-pyruvate transaminase: COSY_0293.
  Glyoxylate <=> Glycine. L-Alanine + Glyoxylate <=> Pyruvate + Glycine (R00369, EC 2.6.1.44). Catalysed by alanine-glyoxylate transaminase / serine-glyoxylate transaminase / serine-pyruvate transaminase: COSY_0293.
  Demethylmenaquinol <=> Menaquinol. Demethylmenaquinol + S-Adenosyl-L-methionine <=> Menaquinol + S-Adenosyl-L-homocysteine (R09736, EC 2.1.1.163). Catalysed by demethylmenaquinone methyltransferase / 2-methoxy-6-polyprenyl-1,4-benzoquinol methylase: ubiE.
  Cob(II)yrinate a,c diamide <=> Adenosyl cobyrinate a,c diamide. 2 ATP + 2 Cob(II)yrinate a,c diamide + [Reduced NADPH---hemoprotein reductase] <=> 2 Triphosphate + 2 Adenosyl cobyrinate a,c diamide + [Oxidized NADPH---hemoprotein reductase] (R12184, EC 2.5.1.17). Catalysed by cob(I)alamin adenosyltransferase: cobO (COSY_0583).
  Coproporphyrin III <=> Fe-coproporphyrin III. Fe-coproporphyrin III + 2 H+ <=> Coproporphyrin III + Fe2+ (R11329, EC 4.99.1.9). Catalysed by protoporphyrin/coproporphyrin ferrochelatase: hemH.
  Oxaloacetate + Propanoyl-CoA <=> 2-Methylcitrate. 2-Methylcitrate + CoA <=> Propanoyl-CoA + Oxaloacetate + H2O (R00931, EC 2.3.3.5). Catalysed by 2-methylcitrate synthase: gltA.
  (Z)-But-2-ene-1,2,3-tricarboxylate <=> (2S,3R)-3-Hydroxybutane-1,2,3-tricarboxylate. (2S,3R)-3-Hydroxybutane-1,2,3-tricarboxylate <=> (Z)-But-2-ene-1,2,3-tricarboxylate + H2O (R04425, EC 4.2.1.99). Catalysed by aconitate hydratase 2 / 2-methylisocitrate dehydratase: acnB.
  L-Leucine <=> 4-Methyl-2-oxopentanoate. L-Leucine + 2-Oxoglutarate <=> 4-Methyl-2-oxopentanoate + L-Glutamate (R01090, EC 2.6.1.42). Catalysed by branched-chain amino acid aminotransferase: ilvE.
  D-Mannose 6-phosphate <=> D-Mannose 1-phosphate (R01818, EC 5.4.2.8). Catalysed by phosphomannomutase / phosphoglucomutase: COSY_0423.
  Oxaloacetate <=> L-Aspartate. L-Aspartate + 2-Oxoglutarate <=> Oxaloacetate + L-Glutamate (R00355, EC 2.6.1.1). Catalysed by aspartate aminotransferase: aspB.
  Anthraniloyl-CoA <=> 2-Methylquinolin-4-ol. Anthraniloyl-CoA + 2 Malonyl-CoA <=> 2-Methylquinolin-4-ol + 3 CO2 + 3 CoA (R12049, EC 2.3.1.-). Catalysed by acyl carrier protein: acpP (COSY_0520).
  Indoleglycerol phosphate <=> Indole. Indoleglycerol phosphate <=> Indole + D-Glyceraldehyde 3-phosphate (R02340, EC 4.2.1.20). Catalysed by tryptophan synthase alpha chain: trpA; tryptophan synthase beta chain: trpB.
  5,10-Methylenetetrahydrofolate <=> 5-Methyltetrahydrofolate. 5-Methyltetrahydrofolate + NAD+ <=> 5,10-Methylenetetrahydrofolate + NADH + H+ (R07168, EC 1.5.1.54). Catalysed by methylenetetrahydrofolate reductase (NADH): metF (COSY_0776).
  IMP <=> Inosine. IMP + H2O <=> Inosine + Orthophosphate (R01126, EC 3.1.3.5). Catalysed by 5'-nucleotidase: COSY_0615; 5'/3'-nucleotidase: surE (COSY_0817).
  AMP <=> Adenosine. AMP + H2O <=> Adenosine + Orthophosphate (R00183, EC 3.1.3.5). Catalysed by 5'-nucleotidase: COSY_0615; 5'/3'-nucleotidase: surE.
  Thiamin monophosphate <=> Thiamine. Thiamin monophosphate + H2O <=> Thiamine + Orthophosphate (R02135, EC 3.1.3.100). Catalysed by ribosome biogenesis GTPase / thiamine phosphate phosphatase: COSY_0543.
  L-Threonine <=> 2-Oxobutanoate. L-Threonine <=> 2-Oxobutanoate + Ammonia (R00996, EC 4.3.1.19). Catalysed by threonine dehydratase: COSY_0391.
  7,8-Dihydroneopterin 3'-triphosphate <=> 6-Pyruvoyltetrahydropterin. 7,8-Dihydroneopterin 3'-triphosphate <=> 6-Pyruvoyltetrahydropterin + Triphosphate (R04286, EC 4.2.3.12). Catalysed by 6-pyruvoyltetrahydropterin/6-carboxytetrahydropterin synthase: ptpS.
  L-Serine <=> O-Acetyl-L-serine. L-Serine + Acetyl-CoA <=> O-Acetyl-L-serine + CoA (R00586, EC 2.3.1.30). Catalysed by serine O-acetyltransferase: cysE (COSY_0534).
  Ammonia <=> L-Glutamine. ATP + L-Glutamate + Ammonia <=> ADP + Orthophosphate + L-Glutamine (R00253, EC 6.3.1.2). Catalysed by glutamine synthetase: glnA (COSY_0458).
  O-Phospho-L-homoserine <=> L-Threonine. O-Phospho-L-homoserine + H2O <=> L-Threonine + Orthophosphate (R01466, EC 4.2.3.1). Catalysed by threonine synthase: thrC (COSY_0707).
  L-Serine <=> Pyruvate. L-Serine <=> Pyruvate + Ammonia (R00220, EC 4.3.1.19). Catalysed by threonine dehydratase: COSY_0391.
  8-Amino-7-(carboxyamino)nonanoate <=> Dethiobiotin. 8-Amino-7-(carboxyamino)nonanoate + ATP <=> Dethiobiotin + ADP + Orthophosphate (R12934, EC 6.3.3.3). Catalysed by dethiobiotin synthetase: bioD.
  1D-myo-Inositol 3-phosphate <=> myo-Inositol. 1D-myo-Inositol 3-phosphate + H2O <=> myo-Inositol + Orthophosphate (R01187, EC 3.1.3.25). Catalysed by myo-inositol-1(or 4)-monophosphatase: suhB (COSY_0452).
  (S)-Malate <=> Pyruvate + CO2. (S)-Malate + NADP+ <=> Pyruvate + CO2 + NADPH + H+ (R00216, EC 1.1.1.40). Catalysed by malate dehydrogenase (oxaloacetate-decarboxylating)(NADP+): maeB (COSY_0748).
  1-Acyl-sn-glycerol 3-phosphate <=> Phosphatidate. Phosphatidate + CoA <=> 1-Acyl-sn-glycerol 3-phosphate + Acyl-CoA (R02241, EC 2.3.1.51). Catalysed by 1-acyl-sn-glycerol-3-phosphate acyltransferase: plsC (COSY_0450).
  (S)-1-Pyrroline-5-carboxylate <=> L-Proline. L-Proline + NAD+ <=> (S)-1-Pyrroline-5-carboxylate + NADH + H+ (R01248, EC 1.5.1.2). Catalysed by pyrroline-5-carboxylate reductase: proC.
  GMP <=> Guanosine. GMP + H2O <=> Guanosine + Orthophosphate (R01227, EC 3.1.3.5). Catalysed by 5'-nucleotidase: COSY_0615; 5'/3'-nucleotidase: surE.
  Prephenate <=> Phenylpyruvate. Prephenate <=> Phenylpyruvate + H2O + CO2 (R01373, EC 4.2.1.51). Catalysed by chorismate mutase / prephenate dehydratase: pheA.
  Phenylpyruvate <=> L-Phenylalanine. L-Phenylalanine + 2-Oxoglutarate <=> Phenylpyruvate + L-Glutamate (R00694, EC 2.6.1.1, 2.6.1.9). Catalysed by aspartate aminotransferase: aspB; histidinol-phosphate aminotransferase: hisC.
  L-Arogenate <=> L-Phenylalanine. L-Arogenate <=> L-Phenylalanine + H2O + CO2 (R00691, EC 4.2.1.51). Catalysed by chorismate mutase / prephenate dehydratase: pheA.
  D-Glucose 1-phosphate <=> D-Glucose 6-phosphate (R08639, EC 5.4.2.2). Catalysed by phosphomannomutase / phosphoglucomutase: COSY_0423.
  Ubiquinone + NADH + H+ => Ubiquinol + NAD+. Ubiquinone + NADH + H+ + 4 H+ <=> Ubiquinol + NAD+ + 4 H+ (R11945, EC 7.1.1.2). Catalysed by NADH-quinone oxidoreductase subunit A: nuoA (COSY_0229); NADH-quinone oxidoreductase subunit B: nuoB (COSY_0230); NADH-quinone oxidoreductase subunit C: nuoC (COSY_0231); NADH-quinone oxidoreductase subunit D: nuoD (COSY_0232); NADH-quinone oxidoreductase subunit E: nuoE (COSY_0233); NADH-quinone oxidoreductase subunit F: nuoF (COSY_0234); NADH-quinone oxidoreductase subunit G: nuoG (COSY_0235); NADH-quinone oxidoreductase subunit H: nuoH (COSY_0236); NADH-quinone oxidoreductase subunit I: nuoI (COSY_0237); NADH-quinone oxidoreductase subunit J: nuoJ (COSY_0238); NADH-quinone oxidoreductase subunit K: nuoK (COSY_0239); NADH-quinone oxidoreductase subunit L: nuoL (COSY_0240); NADH-quinone oxidoreductase subunit M: nuoM (COSY_0241); NADH-quinone oxidoreductase subunit N: nuoN (COSY_0242).
  D-Ribose 5-phosphate <=> 5-Phospho-alpha-D-ribose 1-diphosphate. ATP + D-Ribose 5-phosphate <=> AMP + 5-Phospho-alpha-D-ribose 1-diphosphate (R01049, EC 2.7.6.1). Catalysed by ribose-phosphate pyrophosphokinase: prsA (COSY_0113).
  Thiosulfate <=> Sulfate. Thiosulfate + 5 H2O + 8 Ferricytochrome c <=> 2 Sulfate + 8 Ferrocytochrome c + 10 H+ (R10151). Catalysed by L-cysteine S-thiosulfotransferase: soxA (COSY_0730); L-cysteine S-thiosulfotransferase: soxX (COSY_0733); S-sulfosulfanyl-L-cysteine sulfohydrolase: soxB (COSY_0161); sulfur-oxidizing protein SoxY: soxY (COSY_0732); sulfur-oxidizing protein SoxZ: soxZ (COSY_0731).
  2-Oxoadipate <=> Glutaryl-CoA. 2-Oxoadipate + CoA + NAD+ <=> Glutaryl-CoA + CO2 + NADH + H+ (R01933, EC 1.2.1.-). Catalysed by dihydrolipoyl dehydrogenase: lpdA.
  Malonyl-[acyl-carrier protein] + Hexadecanoyl-[acp] <=> 3-Oxostearoyl-[acp]. Hexadecanoyl-[acp] + Malonyl-[acyl-carrier protein] <=> 3-Oxostearoyl-[acp] + Acyl-carrier protein + CO2 (R07762, EC 2.3.1.179, 2.3.1.41). Catalysed by 3-oxoacyl-[acyl-carrier-protein] synthase I: fabB; 3-oxoacyl-[acyl-carrier-protein] synthase II: fabF.
  3-Oxostearoyl-[acp] <=> (3R)-3-Hydroxyoctadecanoyl-[acyl-carrier protein]. 3-Oxostearoyl-[acp] + NADPH + H+ <=> (3R)-3-Hydroxyoctadecanoyl-[acyl-carrier protein] + NADP+ (R07763, EC 1.1.1.100). Catalysed by 3-oxoacyl-[acyl-carrier protein] reductase: fabG.
  (3R)-3-Hydroxyoctadecanoyl-[acyl-carrier protein] <=> (2E)-Octadecenoyl-[acp]. (3R)-3-Hydroxyoctadecanoyl-[acyl-carrier protein] <=> (2E)-Octadecenoyl-[acp] + H2O (R07764, EC 2.3.1.-, 4.2.1.-). Catalysed by 3-hydroxyacyl-[acyl-carrier-protein] dehydratase: fabZ.
